1033736.3 (emmamglass/ProbioticsAndWomensHealth): Purine metabolism
Organism: Brevibacterium senegalense
82 reactions and 104 genes.
The model file names no subsystems; reactions are grouped by the subsystem or pathway that their identifiers have in BiGG, VMH, KEGG or MetaCyc, so a group may be only a fragment of its pathway.
The model names genes by KEGG entries, such as pra:PALO_01055. These are probably homologs, not this organism's own genes.

1. Phosphoribosylaminoimidazole-Succinocarboxamide Synthetase (rxn37546_c), EC 6.3.2.6
   ATP + L-Aspartate + 5'-Phosphoribosyl-4-carboxy-5-aminoimidazole → ADP + Phosphate + SAICAR + 2 H+  (cytosol)
   Genes: pra:PALO_01055

2. 6-N-(1,2-Dicarboxyethyl)Amp Amp-Lyase (rxn35698_c), EC 4.3.2.2
   SAICAR ⇌ Fumarate + AICAR  (cytosol)
   Genes: bri:FDF13_04355

3. 6-N-(1,2-dicarboxyethyl)AMP AMP-lyase (rxn27708_c), EC 4.3.2.2
   Adenylosuccinate ⇌ AMP + Fumarate  (cytosol)
   Genes: bri:FDF13_04355

4. 10-Formyltetrahydrofolate:5'-phosphoribosyl-5-amino-4- (rxn27692_c), EC 2.1.2.3
   10-Formyltetrahydrofolate + AICAR ⇌ FAICAR + Tetrahydrofolate  (cytosol)
   Genes: bri:FDF13_07715

5. Phosphoribosylglycinamide Formyltransferase (rxn32750_c), EC 2.1.2.2
   10-Formyltetrahydrofolate + GAR ⇌ H+ + Tetrahydrofolate + N-Formyl-GAR  (cytosol)
   Genes: bri:FDF13_07710 or not:C7W88_01600

6. Phosphoribosylformylglycinamidine Synthase (rxn32174_c), EC 6.3.5.3
   N-Formyl-GAR + H2O + ATP + L-Glutamine → ADP + Phosphate + L-Glutamate + H+ + 5'-Phosphoribosylformylglycinamidine  (cytosol)
   Genes: tnr:Thena_1233 or hco:LOKO_01542 or taci:TDSAC_1210

7. Phosphoribosylformylglycinamidine Cyclo-Ligase (rxn32851_c), EC 6.3.3.1
   5'-Phosphoribosylformylglycinamidine + ATP ⇌ AIR + ADP + Phosphate + H+  (cytosol)
   Genes: bri:FDF13_05550

8. 5-Amino-1-(5-Phospho-D-Ribosyl)Imidazole:Carbon-Dioxide Ligase (Adp-Forming) (rxn05114_c), EC 6.3.4.18
   ATP + H2CO3 + AIR → 5-phosphoribosyl-5-carboxyaminoimidazole + ADP + Phosphate + 2 H+  (cytosol)
   Genes: kii:KocCE7_09340

9. IMP 1,2-hydrolase (decyclizing) (rxn30710_c), EC 2.1.2.3, 3.5.4.10
   FAICAR → H2O + IMP  (cytosol)
   Genes: bri:FDF13_07715

10. 5'-AMP nucleotidase (rxn30907_c), EC 3.1.3.5, 3.1.3.99
   IMP + H2O ⇌ Inosine + Phosphate  (cytosol)
   Genes: cej:GC089_00705 or bih:BIP78_1623 or blin:BLSMQ_0794 or bri:FDF13_07010 or arth:C3B78_08995

11. Adenosine Deaminase (rxn31942_c), EC 3.5.4.4
   H2O + H+ + Adenosine ⇌ NH3 + Inosine  (cytosol)
   Genes: bri:FDF13_00155

12. IMP dehydrogenase (rxn27944_c), EC 1.1.1.205
   H2O + NAD + IMP ⇌ NADH + H+ + XMP  (cytosol)
   Genes: blut:EW640_07070 or enm:EBS_1404 or rot:FIV09_11150 or bri:FDF13_06920 or ttd:A3L14_01315 or bri:FDF13_09305

13. Xanthosine 5'-Phosphate Phosphohydrolase (rxn33762_c), EC 3.1.3.5
   XMP + H2O → Xanthosine + Phosphate  (cytosol)
   Genes: cej:GC089_00705 or bih:BIP78_1623 or blin:BLSMQ_0794 or bri:FDF13_07010 or arth:C3B78_08995

14. Gmp Synthetase (rxn27919_c), EC 6.3.4.1, 6.3.5.2
   ATP + NH3 + XMP → PPi + AMP + 3 H+ + GMP  (cytosol)
   Genes: blut:EW640_10955 or bri:FDF13_06975

15. Guanylate Kinase (rxn32176_c), EC 2.7.4.8
   GMP + ATP + H+ ⇌ GDP + ADP  (cytosol)
   Genes: psim:KR76_14630 or plan:A1s21148_03735

16. 5'-AMP nucleotidase (rxn30908_c), EC 3.1.3.5
   H2O + GMP ⇌ Guanosine + Phosphate  (cytosol)
   Genes: cej:GC089_00705 or bih:BIP78_1623 or blin:BLSMQ_0794 or bri:FDF13_07010 or arth:C3B78_08995

17. GMP synthase (rxn38134_c), EC 6.3.5.2
   H2O + ATP + L-Glutamine + XMP → PPi + AMP + L-Glutamate + 3 H+ + GMP  (cytosol)
   Genes: blut:EW640_10955 or bri:FDF13_06975

18. ADENYLOSUCCINATE-SYNTHASE-RXN (rxn27686_c), EC 6.3.4.4
   GTP + L-Aspartate + IMP → Adenylosuccinate + Phosphate + GDP + 2 H+  (cytosol)
   Genes: blin:BLSMQ_0622

19. Urate,Nadh:Oxygen Oxidoreductase (5-Hydroxyisourate Forming) (rxn16356_c), EC 1.14.13.113
   Urate + NADH + O2 + H+ → 5-Hydroxyisourate + H2O + NAD  (cytosol)
   Genes: bfd:NCTC4823_00228 or kgy:EHF36_08190

20. 3.6.4.9-RXN (rxn38233_c), EC 3.6.1.15, 3.6.1.3, 3.6.1.5
   H2O + ATP → ADP + Phosphate + H+  (cytosol)
   Genes: csq:CSCA_1047 or bri:FDF13_03760 or gps:C427_1952 or blut:EW640_04310 or rub:GBA63_18945 or kfv:AS188_15170 or fpa:FPR_29780 or blut:EW640_06280 or coh:EAV92_14570 or erd:G7062_04590 or aaxa:NCTC10138_00241 or mrd:Mrad2831_3586 or mana:MAMMFC1_02834 or bri:FDF13_03745 or bri:FDF13_14445 or mio:AOA12_13680

21. Sulfate Adenylyltransferase (rxn33490_c), EC 2.7.7.4
   APS + PPi → ATP + Sulfate  (cytosol)
   Genes: dex:HWD60_19045 or siw:GH266_22315 or psim:KR76_22530 or nbe:Back2_13610 or csph:CSPHI_11060 or brc:BCCGELA001_32535 or nmv:NITMOv2_0338 or azz:DEW08_13305 or brq:CIT40_27720

22. Adenylylsulfate Kinase (rxn27688_c), EC 2.7.1.25
   ATP + APS ⇌ 3-phosphoadenylylsulfate + ADP + H+  (cytosol)
   Genes: dex:HWD60_19045 or siw:GH266_22315 or brc:BCCGELA001_32535 or nmv:NITMOv2_0338 or azz:DEW08_13305 or brq:CIT40_27720

23. 5'-Nucleotidase (rxn31973_c), EC 3.1.3.5
   H2O + AMP → Adenosine + Phosphate  (cytosol)
   Genes: cej:GC089_00705 or bih:BIP78_1623 or blin:BLSMQ_0794 or bri:FDF13_07010 or arth:C3B78_08995

24. Purine Nucleoside Phosphorylase (rxn30188_c), EC 2.4.2.1
   Phosphate + Adenosine ⇌ Adenine + Ribose 1-phosphate  (cytosol)
   Genes: bri:FDF13_07250

25. ADENPRIBOSYLTRAN-RXN (rxn38024_c), EC 2.4.2.7, 2.4.2.8
   PRPP + Adenine → PPi + AMP + H+  (cytosol)
   Genes: agg:C1N71_01750 or syf:Synpcc7942_2454 or blut:EW640_13740

26. Adenine aminohydrolase (rxn00926_c), EC 3.5.4.2
   H2O + H+ + Adenine ⇌ HYXN + NH3  (cytosol)
   Genes: dov:DSCO28_51360

27. Hypoxanthine Phosphoribosyltransferase (rxn32969_c), EC 2.4.2.8
   PRPP + HYXN → PPi + H+ + IMP  (cytosol)
   Genes: blut:EW640_13740

28. Inosine:Phosphate Alpha-D-Ribosyltransferase (rxn01358_c), EC 2.4.2.1, 2.4.2.15
   HYXN + Ribose 1-phosphate → Phosphate + Inosine  (cytosol)
   Genes: bri:FDF13_07250

29. Deoxyinosine:orthophosphate ribosyltransferase (rxn01985_c), EC 2.4.2.1, 2.4.2.4
   HYXN + deoxyribose-1-phosphate → Phosphate + Deoxyinosine  (cytosol)
   Genes: bri:FDF13_07250

30. Deoxyadenosine Aminohydrolase (rxn32204_c), EC 3.5.4.4
   H2O + H+ + Deoxyadenosine ⇌ Deoxyinosine + NH3  (cytosol)
   Genes: bri:FDF13_00155

31. Deoxyadenosine:orthophosphate ribosyltransferase (rxn01859_c), EC 2.4.2.1
   Adenine + deoxyribose-1-phosphate → Phosphate + Deoxyadenosine  (cytosol)
   Genes: bri:FDF13_07250

32. Xanthosine:Orthophosphate Ribosyltransferase (rxn33382_c), EC 2.4.2.-, 2.4.2.1
   XAN + Ribose 1-phosphate → Phosphate + Xanthosine  (cytosol)
   Genes: bri:FDF13_07250

33. Purine Nucleoside Phosphorylase (rxn30189_c), EC 2.4.2.1, 2.4.2.15
   Guanine + Ribose 1-phosphate → Phosphate + Guanosine  (cytosol)
   Genes: bri:FDF13_07250

34. 2'-Deoxyadenosine 5'-monophosphate phosphohydrolase (rxn33474_c), EC 3.1.3.5
   dAMP + H2O → Deoxyadenosine + Phosphate  (cytosol)
   Genes: cej:GC089_00705 or bih:BIP78_1623 or blin:BLSMQ_0794 or bri:FDF13_07010 or arth:C3B78_08995

35. Diphosphate 5-Phospho-Alpha-D-Ribosyltransferase (rxn32386_c), EC 2.4.2.22, 2.4.2.7, 2.4.2.8
   Guanine + PRPP → PPi + H+ + GMP  (cytosol)
   Genes: agg:C1N71_01750 or syf:Synpcc7942_2454 or blut:EW640_13740

36. 1-(5'-Phosphoribosyl)-5-Amino-4-Imidazolecarboxamide:Pyrophosphate Phosphoribosyltransferase (rxn03039_c), EC 2.4.2.7
   5-Amino-4-imidazolecarboxyamide + PRPP → AICAR + PPi + H+  (cytosol)
   Genes: agg:C1N71_01750 or syf:Synpcc7942_2454

37. Adenylate Cyclase, Nucleus (rxn35429_c), EC 4.6.1.1
   ATP → PPi + H+ + cAMP  (cytosol)
   Genes: oxy:HCG48_14150 or lch:Lcho_0045 or ter:Tery_3412 or fri:FraEuI1c_6737 or syv:AWQ23_09590 or blut:EW640_06010 or smaz:LH19_08725 or msl:Msil_1887 or fre:Franean1_6440 or noh:G5V57_28390 or rhl:LPU83_pLPU83d0820 or emx:FKV68_21460 or bof:FQV39_14950 or aba:Acid345_2395 or pseu:Pse7367_1807

38. Adenosine 3',5'-Phosphate 5'-Nucleotidohydrolase, Nucleus (rxn35432_c), EC 3.1.4.17, 3.1.4.53
   cAMP + H2O → AMP + H+  (cytosol)
   Genes: eio:H9L01_08020 or fsy:FsymDg_3445

39. Guanylate Cyclase, Nucleus (rxn35443_c), EC 4.6.1.1, 4.6.1.2
   GTP → cGMP + PPi + H+  (cytosol)
   Genes: oxy:HCG48_14150 or lch:Lcho_0045 or ter:Tery_3412 or fri:FraEuI1c_6737 or syv:AWQ23_09590 or blut:EW640_06010 or smaz:LH19_08725 or msl:Msil_1887 or fre:Franean1_6440 or noh:G5V57_28390 or rhl:LPU83_pLPU83d0820 or emx:FKV68_21460 or bof:FQV39_14950 or aba:Acid345_2395 or pseu:Pse7367_1807

40. 2'-Deoxyguanosine 5'-diphosphate:oxidized-thioredoxin (rxn30429_c), EC 1.17.4.1
   GDP + trdrd ⇌ H2O + dGDP + trdox  (cytosol)
   Genes: jpo:G7058_09485 or bri:FDF13_07435 or mkr:MKOR_38700 or blut:EW640_06555

41. Dgmp Phosphotransferase (rxn32939_c), EC 2.7.4.12, 2.7.4.8
   dGMP + ATP + H+ ⇌ dGDP + ADP  (cytosol)
   Genes: psim:KR76_14630 or plan:A1s21148_03735

42. dATP:pyruvate O2-phosphotransferase (rxn35430_c), EC 2.7.1.40
   Phosphoenolpyruvate + H+ + dGDP ⇌ Pyruvate + dGTP  (cytosol)
   Genes: bri:FDF13_11650

43. GTP:pyruvate 2-O-phosphotransferase (rxn35442_c), EC 2.7.1.40
   GDP + Phosphoenolpyruvate + H+ ⇌ Pyruvate + GTP  (cytosol)
   Genes: bri:FDF13_11650

44. dATP:pyruvate 2-O-phosphotransferase (rxn35439_c), EC 2.7.1.40
   Phosphoenolpyruvate + H+ + dADP ⇌ dATP + Pyruvate  (cytosol)
   Genes: bri:FDF13_11650

45. Dadp Phosphotransferase (rxn31847_c), EC 2.7.4.6
   ATP + dADP ⇌ ADP + dATP  (cytosol)
   Genes: blin:BLSMQ_1801

46. dGTP triphosphohydrolase (rxn01352_c), EC 3.1.5.1
   dGTP + H2O ⇌ Triphosphate + Deoxyguanosine + H+  (cytosol)
   Genes: bri:FDF13_12265 or ltr:EVS81_07425

47. Dgdp Phosphotransferase (rxn33383_c), EC 2.7.4.6
   ATP + dGDP ⇌ ADP + dGTP  (cytosol)
   Genes: blin:BLSMQ_1801

48. 2'-Deoxyguanosine 5'-triphosphate diphosphohydrolase (rxn32974_c), EC 3.6.1.-, 3.6.1.19
   H2O + dGTP → PPi + 2 H+ + dGMP  (cytosol)
   Genes: bri:FDF13_07665 or cst:CLOST_0588

49. 2'-Deoxyguanosine 5'-monophosphate phosphohydrolase (rxn32378_c), EC 3.1.3.5
   H2O + dGMP → Deoxyguanosine + Phosphate  (cytosol)
   Genes: cej:GC089_00705 or bih:BIP78_1623 or blin:BLSMQ_0794 or bri:FDF13_07010 or arth:C3B78_08995

50. 2'-Deoxyadenosine 5'-diphosphate:oxidized-thioredoxin (rxn30428_c), EC 1.17.4.1
   ADP + trdrd ⇌ dADP + H2O + trdox  (cytosol)
   Genes: jpo:G7058_09485 or bri:FDF13_07435 or mkr:MKOR_38700 or blut:EW640_06555

51. Atp:Damp Phosphotransferase (rxn32473_c), EC 2.7.4.11, 2.7.4.3
   ATP + H+ + dAMP ⇌ ADP + dADP  (cytosol)
   Genes: blut:EW640_14490

52. Gtp Diphosphokinase (rxn33193_c), EC 2.7.6.5
   ATP + GTP ⇌ Guanosine 5'-triphosphate,3'-diphosphate + AMP + 2 H+  (cytosol)
   Genes: bri:FDF13_11930

53. Guanosine-5'-Triphosphate,3'-Diphosphate Pyrophosphatase (rxn33412_c), EC 3.6.1.11, 3.6.1.40
   H2O + Guanosine 5'-triphosphate,3'-diphosphate → Phosphate + H+ + Guanosine 3',5'-bis(diphosphate)  (cytosol)
   Genes: bri:FDF13_07800 or cig:E7741_11400 or blut:EW640_13955

54. Guanosine-3',5'-bis(diphosphate) 3'-pyrophosphohydrolase (rxn33062_c), EC 3.1.7.2
   Guanosine 3',5'-bis(diphosphate) + H2O → PPi + GDP  (cytosol)
   Genes: bri:FDF13_11930

55. APS:ATP adenylyltransferase (rxn35431_c), EC 2.7.7.53
   ATP + APS → AppppA + Sulfate + H+  (cytosol)
   Genes: blut:EW640_02535 or tce:A3L02_01105 or salo:EF888_12865

56. P1,P4-Bis(5'-Adenosyl)-Tetraphosphate Adenylohydrolase (rxn00133_c), EC 3.6.1.17, 3.6.1.61
   H2O + AppppA ⇌ ATP + AMP + H+  (cytosol)
   Genes: taq:TO73_2290 or tth:TT_C1859

57. ADP:ATP adenylyltransferase (rxn35428_c), EC 2.7.7.53
   ATP + ADP → Phosphate + H+ + AppppA  (cytosol)
   Genes: blut:EW640_02535 or tce:A3L02_01105 or salo:EF888_12865

58. Allantoinase (rxn19141_c), EC 3.5.2.5
   (S)-(+)-allantoin + H2O → Allantoate + H+  (cytosol)
   Genes: elq:Ga0102493_11601

59. ATP:IDP phosphotransferase (rxn33573_c), EC 2.7.4.6
   ATP + IDP ⇌ ADP + ITP  (cytosol)
   Genes: blin:BLSMQ_1801

60. Inosine 5'-triphosphate pyrophosphohydrolase (rxn32148_c), EC 3.6.1.-, 3.6.1.19, 3.6.1.8
   H2O + ITP → PPi + 2 H+ + IMP  (cytosol)
   Genes: blut:EW640_06280 or bri:FDF13_07665 or cst:CLOST_0588

61. ATP:ADP phosphatransferase (rxn14393_c)
   →
   Genes: blin:BLSMQ_1801 Closed in the default model.

62. Gdp Phosphotransferase (rxn33024_c), EC 2.7.4.6
   ATP + GDP ⇌ ADP + GTP  (cytosol)
   Genes: blin:BLSMQ_1801

63. Atp:Didp Phosphotransferase (rxn02517_c), EC 2.7.4.6
   dIDP + ATP ⇌ dITP + ADP  (cytosol)
   Genes: blin:BLSMQ_1801

64. 2'-Deoxyinosine-5'-triphosphate pyrophosphohydrolase (rxn02518_c), EC 3.6.1.-, 3.6.1.19
   H2O + dITP → dIMP + PPi + 2 H+  (cytosol)
   Genes: bri:FDF13_07665 or cst:CLOST_0588

65. Adp-Ribose Pyrophosphatase (rxn28560_c), EC 3.6.1.-, 3.6.1.13, 3.6.1.21
   ADPribose + H2O → AMP + 2 H+ + ribose-5-phosphate  (cytosol)
   Genes: slp:Slip_0450 or cek:D0B88_05515

66. GTP diphosphohydrolase (diphosphate-forming) (rxn33568_c), EC 3.6.1.19, 3.6.1.8
   H2O + GTP → PPi + 2 H+ + GMP  (cytosol)
   Genes: blut:EW640_06280 or bri:FDF13_07665 or cst:CLOST_0588

67. ATP Pyrophosphatase (rxn33891_c), EC 3.6.1.8
   H2O + ATP → PPi + AMP + 2 H+  (cytosol)
   Genes: blut:EW640_06280

68. P1,P4-Bis(5'-nucleosyl)-tetraphosphate nucleotidohydrolase (rxn02020_c), EC 3.6.1.17
   XppppX + H2O → XTP + H+ + XMP  (cytosol)
   Genes: tth:TT_C1859

69. XTP pyrophosphohydrolase (rxn01962_c), EC 3.6.1.-, 3.6.1.19, 3.6.1.66
   XTP + H2O → PPi + 2 H+ + XMP  (cytosol)
   Genes: bri:FDF13_07665 or cst:CLOST_0588

70. Bis(5'-Nucleosyl)-Tetraphosphatase (Asymmetrical) (rxn32324_c), EC 3.6.1.17
   GppppG + H2O → GTP + H+ + GMP  (cytosol)
   Genes: tth:TT_C1859

71. Ureidoglycine Aminohydrolase (rxn32842_c), EC 3.5.3.-, 3.5.3.26
   Ureidoglycine + H2O → NH3 + Ureidoglycolate  (cytosol)
   Genes: mid:MIP_02762

72. (S)-Ureidoglycolate:NADP+ oxidoreductase (rxn02103_c), EC 1.1.1.154
   NADP + Ureidoglycolate ⇌ NADPH + H+ + Oxalurate  (cytosol)
   Genes: hhu:AR456_08900

73. (S)-Ureidoglycolate:NAD+ oxidoreductase (rxn02102_c), EC 1.1.1.154, 1.1.1.350
   NAD + Ureidoglycolate ⇌ NADH + Oxalurate + H+  (cytosol)
   Genes: hhu:AR456_08900

74. 2',3'-Cyclic GMP 3'-nucleotidohydrolase (rxn19339_c), EC 3.1.4.16
   2',3'-Cyclic GMP + H2O ⇌ Gp + H+  (cytosol)
   Genes: bly:A2T55_07680

75. 3'-nucleotidase (GMP) (rxn17765_c), EC 3.1.3.6
   H2O + Gp → Phosphate + Guanosine  (cytosol)
   Genes: bly:A2T55_07680

76. 2',3'-Cyclic AMP 3'-nucleotidohydrolase (rxn19338_c), EC 3.1.4.16
   2',3'-Cyclic AMP + H2O ⇌ 3'-AMP + H+  (cytosol)
   Genes: bly:A2T55_07680

77. 3'-Adenosine monophosphate phosphohydrolase (rxn17763_c), EC 3.1.3.6
   H2O + 3'-AMP → Phosphate + Adenosine  (cytosol)
   Genes: bly:A2T55_07680

78. Xmp:Pyrophosphate Phosphoribosyltransferase (rxn33365_c), EC 2.4.2.22, 2.4.2.8
   XAN + PRPP → PPi + H+ + XMP  (cytosol)
   Genes: blut:EW640_13740

79. Glutamine Ribosylpyrophosphate 5-Phosphate Amidotransferase (rxn28100_c), EC 2.4.2.14
   H2O + L-Glutamine + PRPP → PPi + L-Glutamate + H+ + 5-Phosphoribosylamine  (cytosol)
   Genes: blut:EW640_08620

80. Phosphoribosylglycinamide Synthetase (rxn27916_c), EC 6.3.4.13
   5-Phosphoribosylamine + ATP + Glycine → GAR + ADP + Phosphate + H+  (cytosol)
   Genes: blin:BLSMQ_0681

81. Deoxyguanosine:orthophosphate ribosyltransferase (rxn01446_c), EC 2.4.2.1, 2.4.2.4
   Guanine + deoxyribose-1-phosphate → Phosphate + Deoxyguanosine  (cytosol)
   Genes: bri:FDF13_07250

82. Adenylokinase (rxn27685_c), EC 2.7.4.3
   ATP + AMP + H+ ⇌ 2 ADP  (cytosol)
   Genes: blut:EW640_14490

Genes: hhu:AR456_08900, pra:PALO_01055, bfd:NCTC4823_00228, kgy:EHF36_08190, csq:CSCA_1047, bri:FDF13_03760, gps:C427_1952, blut:EW640_04310, rub:GBA63_18945, kfv:AS188_15170, fpa:FPR_29780, blut:EW640_06280, coh:EAV92_14570, erd:G7062_04590, aaxa:NCTC10138_00241, mrd:Mrad2831_3586, mana:MAMMFC1_02834, bri:FDF13_03745, bri:FDF13_14445, mio:AOA12_13680, dex:HWD60_19045, siw:GH266_22315, psim:KR76_22530, nbe:Back2_13610, csph:CSPHI_11060, brc:BCCGELA001_32535, nmv:NITMOv2_0338, azz:DEW08_13305, brq:CIT40_27720, psim:KR76_14630, plan:A1s21148_03735, cej:GC089_00705, bih:BIP78_1623, blin:BLSMQ_0794, bri:FDF13_07010, arth:C3B78_08995, agg:C1N71_01750, syf:Synpcc7942_2454, blut:EW640_13740, eio:H9L01_08020, fsy:FsymDg_3445, blut:EW640_07070, enm:EBS_1404, rot:FIV09_11150, bri:FDF13_06920, ttd:A3L14_01315, bri:FDF13_09305, oxy:HCG48_14150, lch:Lcho_0045, ter:Tery_3412, fri:FraEuI1c_6737, syv:AWQ23_09590, blut:EW640_06010, smaz:LH19_08725, msl:Msil_1887, fre:Franean1_6440, noh:G5V57_28390, rhl:LPU83_pLPU83d0820, emx:FKV68_21460, bof:FQV39_14950, aba:Acid345_2395, pseu:Pse7367_1807, jpo:G7058_09485, bri:FDF13_07435, mkr:MKOR_38700, blut:EW640_06555, bri:FDF13_11930, bri:FDF13_07800, cig:E7741_11400, blut:EW640_13955, blin:BLSMQ_0622, bri:FDF13_12265, ltr:EVS81_07425, bri:FDF13_00155, bri:FDF13_11650, bri:FDF13_05550, kii:KocCE7_09340, blut:EW640_10955, bri:FDF13_06975, blut:EW640_02535, tce:A3L02_01105, salo:EF888_12865, taq:TO73_2290, tth:TT_C1859, elq:Ga0102493_11601, blin:BLSMQ_1801, slp:Slip_0450, cek:D0B88_05515, blin:BLSMQ_0681, bri:FDF13_07665, cst:CLOST_0588, bri:FDF13_07715, tnr:Thena_1233, hco:LOKO_01542, taci:TDSAC_1210, mid:MIP_02762, bly:A2T55_07680, dov:DSCO28_51360, bri:FDF13_07710, not:C7W88_01600, blut:EW640_08620, bri:FDF13_04355, bri:FDF13_07250, blut:EW640_14490